One subsystem of Result_N_pharaonis_iOG654 (ankueken/SCC), a genome-scale metabolic model of an organism or community that the file does not name: 6 reactions.
The model file names no subsystems; reactions are grouped by the subsystem or pathway that their identifiers have in BiGG, VMH, KEGG or MetaCyc, so a group may be only a fragment of its pathway.

1. D-Fructose-2,6-bisphosphate 2-phosphohydrolase
   H2O + D-Fructose 2,6-bisphosphate -> Orthophosphate + D-Fructose 6-phosphate

2. ATP:D-glucose 6-phosphotransferase
   ATP + D-Mannose <-> ADP + H+ + D-Mannose 6-phosphate

3. D-Mannose 6-phosphate 1,6-phosphomutase
   D-Mannose 6-phosphate <-> D-Mannose 1-phosphate

4. ATP:D-fructose 1-phosphotransferase
   ATP + D-Fructose -> ADP + D-Fructose 1-phosphate + H+

5. D-Fructose 1-phosphate D-glyceraldehyde-3-phosphate-lyase
   D-Fructose 1-phosphate <-> Glycerone phosphate + D-Glyceraldehyde

6. ATP:D-fructose 6-phosphotransferase
   ATP + D-Fructose -> ADP + D-Fructose 6-phosphate + H+

Subsystem: Fructose and mannose metabolism